Cardiolipin Biosynthesis CL(20:4(5Z,8Z,11Z,14Z)/20:3(11Z,14Z,17Z)/16:1(9Z)/20:5(5Z,8Z,11Z,14Z,17Z)) (SMP0333516)

Organism: Mus musculus
Category: Metabolite Pathway / Metabolic

Description
Cardiolipin (CL) is an important component of the inner mitochondrial membrane where it constitutes about 20% of the total lipid composition. It is essential for the optimal function of numerous enzymes that are involved in mitochondrial energy metabolism (Wikipedia). Cardiolipin biosynthesis occurs mainly in the mitochondria, but there also exists an alternative synthesis route for CDP-diacylglycerol that takes place in the endoplasmic reticulum. This second route may supplement this pathway. All membrane-localized enzymes are coloured dark green in the image. First, dihydroxyacetone phosphate (or glycerone phosphate) from glycolysis is used by the cytosolic enzyme glycerol-3-phosphate dehydrogenase [NAD(+)] to synthesize sn-glycerol 3-phosphate. Second, the mitochondrial outer membrane enzyme glycerol-3-phosphate acyltransferase esterifies an acyl-group to the sn-1 position of sn-glycerol 3-phosphate to form 1-acyl-sn-glycerol 3-phosphate (lysophosphatidic acid or LPA). Third, the enzyme 1-acyl-sn-glycerol-3-phosphate acyltransferase converts LPA into phosphatidic acid (PA or 1,2-diacyl-sn-glycerol 3-phosphate) by esterifying an acyl-group to the sn-2 position of the glycerol backbone. PA is then transferred to the inner mitochondrial membrane to continue cardiolipin synthesis. Fourth, magnesium-dependent phosphatidate cytidylyltransferase catalyzes the conversion of PA into CDP-diacylglycerol. Fifth, CDP-diacylglycerol--glycerol-3-phosphate 3-phosphatidyltransferase synthesizes phosphatidylglycerophosphate (PGP). Sixth, phosphatidylglycerophosphatase and protein-tyrosine phosphatase dephosphorylates PGP to form phosphatidylglycerol (PG). Last, cardiolipin synthase catalyzes the synthesis of cardiolipin by transferring a phosphatidyl group from a second CDP-diacylglycerol to PG. It requires a divalent metal cation cofactor.

Proteins
Glycerol-3-phosphate dehydrogenase [NAD(+)], cytoplasmic (Gpd1, P13707); Glycerol-3-phosphate dehydrogenase [NAD(+)], cytoplasmic (Gpd1, Q5DTS5); 1-Acyl-sn-glycerol-3-phosphate acyltransferase epsilon (Agpat5, Q9D1E8); 1-acyl-sn-glycerol-3-phosphate acyltransferase epsilon (Agpat5, Q8CGN6); Phosphatidate cytidylyltransferase 2 (Cds2, Q99L43); Phosphatidate cytidylyltransferase 2 (Cds2, Q6NSU1); CDP-diacylglycerol--glycerol-3-phosphate 3-phosphatidyltransferase, mitochondrial (Pgs1, Q8BHF7); CDP-diacylglycerol--glycerol-3-phosphate 3-phosphatidyltransferase, mitochondrial (Pgs1, Q8R4R7); Phosphatidylglycerophosphatase and protein-tyrosine phosphatase 1 (Ptpmt1, Q66GT5); Phosphatidylglycerophosphatase and protein-tyrosine phosphatase 1 (Ptpmt1, Q9D622); Glycerol-3-phosphate acyltransferase; Cardiolipin synthase

Genes in the diagram
Gpam, Crls1

Metabolites
Arachidonyl-CoA; CDP-DG(16:1(9Z)/20:5(5Z,8Z,11Z,14Z,17Z)); Coenzyme A; Cytidine monophosphate; Cytidine triphosphate; Dihydroxyacetone phosphate; Eicosatrienoyl-CoA; Glycerol 3-phosphate; Hydrogen Ion; LysoPA(20:4(5Z,8Z,11Z,14Z)/0:0); NAD; NADH; PG(16:0/16:0); Phosphate; Pyrophosphate; Water

Reactions among these elements
1. Dihydroxyacetone phosphate + NADH => Glycerol 3-phosphate + NAD; catalyst: Glycerol-3-phosphate dehydrogenase [NAD(+)], cytoplasmic (Gpd1)
2. Arachidonyl-CoA + Glycerol 3-phosphate => Coenzyme A + LysoPA(20:4(5Z,8Z,11Z,14Z)/0:0); catalyst: Glycerol-3-phosphate acyltransferase (Gpam)

References
PMID 3027100, PMID 3755721, PMID 3015943, PMID 1721057, PMID 16682971, PMID 16141072